Taurine and hypotaurine metabolism in Bifidobacterium animalis (metagenomic species pangenome msp_0916)
Subsystem of Gut microbiome atlas model msp_0916, a genome-scale metabolic model of Bifidobacterium animalis (metagenomic species pangenome msp_0916). It holds 3 reactions.
The model file names no subsystems; reactions are grouped by the subsystem or pathway that their identifiers have in BiGG, VMH, KEGG or MetaCyc, so a group may be only a fragment of its pathway.

1. Acetyl-CoA:orthophosphate acetyltransferase (rxn00173), EC 2.3.1.8
   Phosphate + Acetyl-CoA + H+ <=> CoA + Acetylphosphate  (cytosol)

2. ATP:acetate phosphotransferase (rxn00225), EC 2.7.2.1, 2.7.2.15
   ADP + Acetylphosphate => ATP + Acetate + H+  (cytosol)

3. acetyl-phosphate:sulfite S-acetyltransferase (acyl-phosphate (rxn03923), EC 2.3.3.15
   Phosphate + H+ + Sulfoacetaldehyde => Sulfite + Acetylphosphate  (cytosol)